EMBL GEMs Corynebacterium ihumii GD7: Transport, Outer Membrane
Organism: Corynebacterium ihumii GD7
11 reactions.
The model file names no subsystems; reactions are grouped by the subsystem or pathway that their identifiers have in BiGG, VMH, KEGG or MetaCyc, so a group may be only a fragment of its pathway.

reaction | equation | compartment | EC | gene rule | PMID
Arsenate transporter (extracellular to periplasm) | Arsenate [extracellular space] ⇌ Arsenate [periplasm] | several | - | - | -
Fe-enterobactin transport via ton system (extracellular) | Fe-enterobactin [extracellular space] + H+ [periplasm] → H+ [cytosol] + Fe-enterobactin [periplasm] | several | - | - | -
Hexadecanoate transport via facilitated irreversible diffusion (extracellular to periplasm) | Hexadecanoate (n-C16:0) [extracellular space] → Hexadecanoate (n-C16:0) [periplasm] | several | - | - | -
Hexadecenoate transport via facilitated irreversible diffusion (extracellular to periplasm) | Hexadecenoate (n-C16:1) [extracellular space] → Hexadecenoate (n-C16:1) [periplasm] | several | - | - | -
4-hydroxyphenylacetate transport via diffusion (extracellular to periplasm) | 4-Hydroxyphenylacetate [extracellular space] ⇌ 4-Hydroxyphenylacetate [periplasm] | several | - | - | -
Octadecanoate transport via facilitated irreversible diffusion (extracellular to periplasm) | Octadecanoate (n-C18:0) [extracellular space] → Octadecanoate (n-C18:0) [periplasm] | several | - | - | -
Octadecenoate (n-C18:1) transport via facilitated irreversible diffusion (extracellular to periplasm) | Octadecenoate (n-C18:1) [extracellular space] → Octadecenoate (n-C18:1) [periplasm] | several | - | - | -
Protoheme transport irreversible out via diffusion (periplasm to extracellular) | Protoheme [periplasm] → Protoheme [extracellular space] | several | - | - | -
Salmochelin S4 Fe III transport via ton system extracellular | H+ [periplasm] + Salmochelin-S4-Fe-III [extracellular space] → H+ [cytosol] + Salmochelin-S4-Fe-III [periplasm] | several | - | - | -
Tetradecanoate transport via facilitated irreversible diffusion (extracellular to periplasm) | Tetradecanoate (n-C14:0) [extracellular space] → Tetradecanoate (n-C14:0) [periplasm] | several | - | - | -
Tetradecenoate transport via facilitated irreversible diffusion (extracellular to periplasm) | Tetradecenoate (n-C14:1) [extracellular space] → Tetradecenoate (n-C14:1) [periplasm] | several | - | - | -